One subsystem of model (segrelab/GEM-hot1a3), a genome-scale metabolic model of an organism or community that the file does not name: 15 reactions and 11 genes.
The model file names no subsystems; reactions are grouped by the subsystem or pathway that their identifiers have in BiGG, VMH, KEGG or MetaCyc, so a group may be only a fragment of its pathway.

reaction | equation | compartment | EC | gene rule | PMID
(R)-2,3-Dihydroxy-3-methylpentanoate:NADP+ oxidoreductase (isomerizing) | NADP + 2,3-Dihydroxy-3-methylvalerate <-> NADPH + H+ + (R)-3-Hydroxy-3-methyl-2-oxopentanoate | cytosol | 1.1.1.86 | ACZ81_RS19620 or ACZ81_RS19620 or ACZ81_RS19620 | -
(S)-2-Aceto-2-hydroxybutanoate:NADP+ oxidoreductase (isomerizing) | 2-Aceto-2-hydroxybutanoate <-> (R)-3-Hydroxy-3-methyl-2-oxopentanoate | cytosol | 1.1.1.86, 5.4.99.3 | ACZ81_RS19620 or ACZ81_RS19620 or ACZ81_RS19620 | -
L-Valine:pyruvate aminotransferase | Pyruvate + L-Valine <-> L-Alanine + 3-Methyl-2-oxobutanoate | cytosol | 2.6.1.66 | ACZ81_RS11410 | -
acetyl-CoA:3-methyl-2-oxobutanoate C-acetyltransferase (thioester-hydrolysing, carboxymethyl-forming) | H2O + Acetyl-CoA + 3-Methyl-2-oxobutanoate -> CoA + H+ + 2-Isopropylmalate | cytosol | 4.1.3.12, 2.3.3.13 | ACZ81_RS04565 | -
2-Isopropylmalate hydro-lyase | 2-Isopropylmalate <-> H2O + 2-Isopropylmaleate | cytosol | 4.2.1.33 | ACZ81_RS04550 or ACZ81_RS04555 | -
3-Isopropylmalate hydro-lyase | 3-Isopropylmalate <-> H2O + 2-Isopropylmaleate | cytosol | 4.2.1.33 | ACZ81_RS04555 and ACZ81_RS04550 | -
3-Isopropylmalate:NAD+ oxidoreductase | NAD + 3-Isopropylmalate <-> NADH + H+ + 2-isopropyl-3-oxosuccinate | cytosol | 1.1.1.85 | ACZ81_RS04560 | -
2-Oxo-4-methyl-3-carboxypentanoate decarboxylation | H+ + 2-isopropyl-3-oxosuccinate -> CO2 + 4MOP | cytosol | - | - | -
L-Isoleucine:NAD+ oxidoreductase(deaminating) | H2O + NAD + L-Isoleucine <-> NADH + NH3 + H+ + 3MOP | cytosol | 1.4.1.9 | ACZ81_RS05505 | -
(R)-2,3-Dihydroxy-3-methylpentanoate hydro-lyase | 2,3-Dihydroxy-3-methylvalerate -> H2O + 3MOP | cytosol | 4.2.1.9 | ACZ81_RS19600 | -
(2R,3S)-3-methylmalate:NAD+ oxidoreductase | NADH + CO2 + 2-Oxobutyrate <-> NAD + D-erythro-3-Methylmalate | cytosol | 1.1.1.85 | ACZ81_RS04560 | -
(R)-2,3-Dihydroxy-3-methylbutanoate:NADP+ oxidoreductase (isomerizing) | NADP + 2,3-Dihydroxy-isovalerate <-> NADPH + H+ + 2-Oxo-3-hydroxyisovalerate | cytosol | 1.1.1.86 | ACZ81_RS19620 or ACZ81_RS19620 or ACZ81_RS19620 | -
pyruvate:2-oxobutanoate acetaldehydetransferase (decarboxylating) | Pyruvate + H+ + 2-Oxobutyrate -> CO2 + 2-Aceto-2-hydroxybutanoate | cytosol | 2.2.1.6 | ACZ81_RS02230 and ACZ81_RS18265 and ACZ81_RS02225 | -
pyruvate:pyruvate acetaldehydetransferase (decarboxylating) | 2 Pyruvate + H+ -> CO2 + (2S)-2-hydroxy-2-methyl-3-oxobutanoate | cytosol | 4.1.3.18, 2.2.1.6 | ACZ81_RS02230 and ACZ81_RS18265 and ACZ81_RS02225 | -
(R)-2,3-Dihydroxy-3-methylbutanoate hydro-lyase | (2R)-2,3-dihydroxy-3-methylbutanoate -> H2O + 3-Methyl-2-oxobutanoate | cytosol | 4.2.1.9 | ACZ81_RS19600 | -

Subsystem: Valine, leucine and isoleucine biosynthesis